Thiamine metabolism in Lactobacillus crispatus
Subsystem of Lactobacillus crispatus JV-V01 (Tjmoutinho/Lactobacillus), a genome-scale metabolic model of Lactobacillus crispatus. It holds 6 reactions and 6 genes.
The model file names no subsystems; reactions are grouped by the subsystem or pathway that their identifiers have in BiGG, VMH, KEGG or MetaCyc, so a group may be only a fragment of its pathway.

reaction | equation | compartment | EC | gene rule | PMID
ATP:thiamine diphosphotransferase | ATP + Thiamin ⇌ AMP + TPP + H+ | cytosol | 2.7.6.2 | 491076_._4_._peg_._913 | -
ATP:thiamin-phosphate phosphotransferase | ATP + H+ + Thiamine phosphate ⇌ ADP + TPP | cytosol | 2.7.4.16 | 491076_._4_._peg_._974 | -
Thiamin hydrolase | H2O + Thiamin → H+ + Toxopyrimidine + 4-Methyl-5--2-hydroxyethyl-thiazole | cytosol | 3.5.99.2 | 491076_._4_._peg_._1187 | -
ATP:4-amino-5-hydroxymethyl-2-methylpyrimidine 5-phosphotransferase | ATP + Toxopyrimidine ⇌ ADP + H+ + 4-Amino-5-phosphomethyl-2-methylpyrimidine | cytosol | 2.7.1.49 | 491076_._4_._peg_._1272 | -
ATP:4-amino-2-methyl-5-phosphomethylpyrimidine phosphotransferase | ATP + H+ + 4-Amino-5-phosphomethyl-2-methylpyrimidine ⇌ ADP + 4-Amino-2-methyl-5-diphosphomethylpyrimidine | cytosol | 2.7.4.7 | 491076_._4_._peg_._1272 | -
1-Deoxy-D-xylulose-5-phosphate pyruvate-lyase (carboxylating) | Pyruvate + H+ + Glyceraldehyde3-phosphate → CO2 + 1-deoxy-D-xylulose5-phosphate | cytosol | 2.2.1.7 | 491076_._4_._peg_._1525 or 491076_._4_._peg_._1526 | -